Sphingolipid metabolism in Bacillus cereus BAG4X12 1
Subsystem of AGORA2 Bacillus cereus BAG4X12 1, a genome-scale metabolic model of Bacillus cereus BAG4X12 1, version 2.01. It holds 6 reactions and 9 genes.

reaction | equation | compartment | EC | gene rule | PMID
AGAGGCERH: N-Acetyl-D-galactosaminyl-(N-acetylneuraminyl)-D-galactosyl-D-glucosylceramide Hydrolase | N-Acetyl-D-galactosaminyl-1,4-beta-N-acetylneuraminyl-2,3-alpha-D- galactosyl-1,4-beta-D-glucosylceramide + Water <-> N-acetylneuraminate + GA2 | cytosol | - | IE9_RS17435 | -
DGALGCH: (N-Acetylneuraminyl)-D-galactosyl-D-glucosylceramide hydrolase | beta-D-Galactosyl-1,4-beta-D-glucosylceramide + N-acetylneuraminate <-> alpha-N-acetylneuraminosyl-(2->3)-beta-D-galactosyl-(1->4)-beta-D-glucosylceramide(1-) + Water | cytosol | - | IE9_RS17435 | -
BGBGCGH: beta-D-Galactosyl-1,4-beta-D-glucosylceramide galactohydrolase | beta-D-Galactosyl-1,4-beta-D-glucosylceramide + Water <-> D-Galactose + D-glucosyl-N-acylsphingosine | cytosol | - | IE9_RS00750 or IE9_RS00725 | -
BGSLGCGH: beta-D-Galactosyl-1,4-beta-D-glucosylceramide galactohydrolase | beta-D-Galactosyl-1,4-beta-D-glucosylceramide + Water <-> beta D-Galactose + D-glucosyl-N-acylsphingosine | cytosol | - | IE9_RS00750 or IE9_RS00725 | -
HMR_0795: Sphingomyelin Phosphodiesterase | Water + sphingomyelin betaine -> choline phosphate(1-) + N-acylsphingosine + proton | cytosol | 3.1.4.12 | IE9_RS17125 or IE9_RS12505 or WP_001171076.1 or WP_000437441.1 or WP_000748617.1 or IE9_RS19280 | -
NEU21: Sialidase, Cytosol (Neu2) | N-acetylneuraminosyl-D-galactosyl-N-acetyl-D-galactosaminyl-(N-acetylneuraminosyl)-D-galactosyl-D-glucosylceramide dianion + Water -> N-acetylneuraminate + ganglioside GM1 | cytosol | - | IE9_RS17435 | -

Genes: IE9_RS17435, IE9_RS00750, IE9_RS00725, IE9_RS17125, IE9_RS12505, WP_001171076.1, WP_000437441.1, WP_000748617.1, IE9_RS19280